Cardiolipin Biosynthesis CL(8:0/a-17:0/18:2(9Z,11Z)/i-22:0) (SMP0365720, PW371576)

Organism: Homo sapiens
Category: Metabolite Pathway / Metabolic

Summary:
Cardiolipin (CL) is an important component of the inner mitochondrial membrane where it constitutes about 20% of the total lipid composition. It is essential for the optimal function of numerous enzymes that are involved in mitochondrial energy metabolism (Wikipedia). Cardiolipin biosynthesis occurs mainly in the mitochondria, but there also exists an alternative synthesis route for CDP-diacylglycerol that takes place in the endoplasmic reticulum. This second route may supplement this pathway. All membrane-localized enzymes are coloured dark green in the image. First, dihydroxyacetone phosphate (or glycerone phosphate) from glycolysis is used by the cytosolic enzyme glycerol-3-phosphate dehydrogenase [NAD(+)] to synthesize sn-glycerol 3-phosphate. Second, the mitochondrial outer membrane enzyme glycerol-3-phosphate acyltransferase esterifies an acyl-group to the sn-1 position of sn-glycerol 3-phosphate to form 1-acyl-sn-glycerol 3-phosphate (lysophosphatidic acid or LPA). Third, the enzyme 1-acyl-sn-glycerol-3-phosphate acyltransferase converts LPA into phosphatidic acid (PA or 1,2-diacyl-sn-glycerol 3-phosphate) by esterifying an acyl-group to the sn-2 position of the glycerol backbone. PA is then transferred to the inner mitochondrial membrane to continue cardiolipin synthesis. Fourth, magnesium-dependent phosphatidate cytidylyltransferase catalyzes the conversion of PA into CDP-diacylglycerol. Fifth, CDP-diacylglycerol--glycerol-3-phosphate 3-phosphatidyltransferase synthesizes phosphatidylglycerophosphate (PGP). Sixth, phosphatidylglycerophosphatase and protein-tyrosine phosphatase dephosphorylates PGP to form phosphatidylglycerol (PG). Last, cardiolipin synthase catalyzes the synthesis of cardiolipin by transferring a phosphatidyl group from a second CDP-diacylglycerol to PG. It requires a divalent metal cation cofactor.

Reactions among these elements:
1. Dihydroxyacetone phosphate + NADH => Glycerol 3-phosphate + NAD; catalyst: Glycerol-3-phosphate dehydrogenase [NAD(+)], cytoplasmic (GPD1)
2. Octanoyl-CoA + Glycerol 3-phosphate => Coenzyme A + LysoPA(8:0/0:0); catalyst: Glycerol-3-phosphate acyltransferase (GPAM)
3. LysoPA(8:0/0:0) + Anteisoheptadecanoyl-CoA => Coenzyme A + PA(8:0/a-17:0); catalyst: 1-Acyl-sn-glycerol-3-phosphate acyltransferase epsilon

Proteins:
Glycerol-3-phosphate dehydrogenase [NAD(+)], cytoplasmic (GPD1, P21695); 1-Acyl-sn-glycerol-3-phosphate acyltransferase epsilon (AGPAT5, Q9NUQ2); Phosphatidate cytidylyltransferase 2 (CDS2, O95674); CDP-diacylglycerol--glycerol-3-phosphate 3-phosphatidyltransferase, mitochondrial (PGS1, Q32NB8); Phosphatidylglycerophosphatase and protein-tyrosine phosphatase 1 (PTPMT1, Q8WUK0); Cardiolipin synthase (CRLS1, Q9UJA2); Glycerol-3-phosphate acyltransferase

Genes in the diagram:
GPAM

Metabolites:
Anteisoheptadecanoyl-CoA; CDP-DG(18:2(9Z,11Z)/i-22:0); Coenzyme A; Cytidine monophosphate; Cytidine triphosphate; Dihydroxyacetone phosphate; Glycerol 3-phosphate; Hydrogen Ion; LysoPA(8:0/0:0); NAD; NADH; Octanoyl-CoA; PA(8:0/a-17:0); PG(16:0/16:0); Phosphate; Pyrophosphate; Water

References:
PMID 16678169, PMID 21173190, PMID 22409430, PMID 16460752, PMID 24549054, PMID 7772607, PMID 14702039, PMID 17974005